Alanine and aspartate metabolism in Escherichia coli KTE112
Subsystem of AGORA2 Escherichia coli KTE112, a genome-scale metabolic model of Escherichia coli KTE112, version 2.01. It holds 14 reactions and 20 genes.

reaction | equation | compartment | EC | gene rule | PMID
Alanine Racemase | L-alanine ⇌ D-alanine | cytosol | 5.1.1.1 | 1169376.3.1368.peg or 1169376.3.4637.peg | -
D-alanine--D-alanine ligase (EC 6.3.2.4) | 2 D-alanine + ATP → ADP + D-Alanyl-D-alanine + H+ + phosphate | cytosol | 6.3.2.4 | - | -
D-Amino acid dehydrogenase | D-alanine + FAD + H2O → FADH2 + Ammonium + Pyruvate | cytosol | 1.4.99.1 | WIC_RS18200 | -
N-Acetyl-L-Aspartate Amidohydrolase | N-acetyl-L-aspartate(2-) + H2O → Acetate + L-aspartate | cytosol | 3.5.1.15 | WIC_RS14840 | -
Argininosuccinate Synthase | L-aspartate + ATP + L-citrulline → AMP + N(omega)-(L-Arginino)succinate + H+ + Diphosphate | cytosol | 6.3.4.5 | 1169376.3.3687_23.peg | -
Argininosuccinate Lyase | N(omega)-(L-Arginino)succinate ⇌ L-arginine + Fumarate | cytosol | 4.3.2.1 | 1169376.3.1325_25.peg or 1169376.3.4541_26.peg | -
Asparagine Synthase (Glutamine-Hydrolysing) | L-aspartate + ATP + L-glutamine + H2O → AMP + L-asparagine + L-glutamate + H+ + Diphosphate | cytosol | 6.3.5.4 | 1169376.3.771_11.peg | -
L Aspartate ammonia ligase ADP forming | L-aspartate + ATP + Ammonium ⇌ ADP + L-asparagine + H+ + phosphate | cytosol | - | WIC_RS08205 | -
L-Asparagine:hydroxylamine gamma-aspartyltransferase | L-asparagine + H+ + Hydroxylamine ⇌ L-Aspartylhydroxamate + Ammonium | cytosol | - | WP_000785835.1 | -
L-Asparagine Amidohydrolase / Cyanoamino Acid Metabolism / Nitrogen Metabolism Ec:3.5.1.1 Ec:3.5.1.38 | L-asparagine + H2O → L-aspartate + Ammonium | cytosol | 3.5.1.38 | 1169376.3.2089_16.peg or 1169376.3.3425_15.peg | -
asparagine synthetase | L-aspartate + ATP + Ammonium → AMP + L-asparagine + H+ + Diphosphate | cytosol | 6.3.1.1 | 1169376.3.4320.peg | -
L-aspartase | L-aspartate → Fumarate + Ammonium | cytosol | 4.3.1.1 | WIC_RS02350 or WP_000069437.1 | -
Aspartate Transaminase | 2-Oxoglutarate + L-aspartate ⇌ L-glutamate + Oxaloacetate | cytosol | 2.6.1.1 | 1169376.3.1034.peg or 1169376.3.3087.peg or 1169376.3.4995.peg | -
threo-3-hydroxy-L-aspartate ammonia-lyase | threo-3-Hydroxy-L-aspartate ⇌ Ammonium + Oxaloacetate | cytosol | - | WP_001624908.1 or WIC_RS20760 | -

Genes: 1169376.3.1368.peg, 1169376.3.4637.peg, 1169376.3.1325_25.peg, 1169376.3.4541_26.peg, 1169376.3.3687_23.peg, 1169376.3.771_11.peg, 1169376.3.4320.peg, WIC_RS08205, WIC_RS02350, WP_000069437.1, 1169376.3.1034.peg, 1169376.3.3087.peg, 1169376.3.4995.peg, WIC_RS18200, WP_000785835.1, WIC_RS14840, WP_001624908.1, WIC_RS20760, 1169376.3.2089_16.peg, 1169376.3.3425_15.peg